HOP62 (SysBioChalmers/EnzymeConstrained_humanModels): Keratan sulfate degradation
Organism: Homo sapiens
76 reactions and 13 genes.

1. HMR_7373, EC 3.2.1.51
   H2O + keratan sulfate I -> 6-deoxy-L-galactose + keratan sulfate I, degradation product 1  (extracellular)
   Genes: FUCA2 or FUCA1

2. HMR_7375, EC 3.2.1.51
   H2O + keratan sulfate I -> 6-deoxy-L-galactose + keratan sulfate I, degradation product 1  (lysosome)
   Genes: FUCA2 or FUCA1

3. HMR_7376, EC 3.5.1.26
   H2O + keratan sulfate I, degradation product 1 -> [protein]-L-asparagine + keratan sulfate I, degradation product 2  (lysosome)
   Genes: AGA

4. HMR_7377, EC 3.2.1.96
   H2O + keratan sulfate I, degradation product 2 -> keratan sulfate I, degradation product 3 + N-acetylglucosamine  (lysosome)
   Genes: ENGASE

5. HMR_7378, EC 3.1.6.4, 3.2.1.18, 3.2.1.23, 3.4.16.5
   H2O + keratan sulfate I, degradation product 3 -> keratan sulfate I, degradation product 4 + N-acetylneuraminate  (lysosome)
   Genes: CTSA and GALNS and GLB1 and NEU1

6. HMR_7379, EC 3.1.6.4, 3.2.1.18, 3.2.1.23, 3.4.16.5
   H2O + keratan sulfate I, degradation product 4 -> H+ + keratan sulfate I, degradation product 5 + sulfate  (lysosome)
   Genes: CTSA and GALNS and GLB1 and NEU1

7. HMR_7380, EC 3.1.6.4, 3.2.1.18, 3.2.1.23, 3.4.16.5
   2 H2O + keratan sulfate I, degradation product 5 -> 2 galactose + keratan sulfate I, degradation product 6  (lysosome)
   Genes: CTSA and GALNS and GLB1 and NEU1

8. HMR_7381, EC 3.1.6.14
   H2O + keratan sulfate I, degradation product 6 -> H+ + keratan sulfate I, degradation product 7 + sulfate  (lysosome)
   Genes: GNS

9. HMR_7383, EC 3.2.1.52
   2 H2O + keratan sulfate I, degradation product 7 -> keratan sulfate I, degradation product 8 + 2 N-acetylglucosamine  (lysosome)
   Genes: HEXB or HEXD or HEXA

10. HMR_7384, EC 3.1.6.4, 3.2.1.18, 3.2.1.23, 3.4.16.5
   H2O + keratan sulfate I, degradation product 8 -> galactose + keratan sulfate I, degradation product 9  (lysosome)
   Genes: CTSA and GALNS and GLB1 and NEU1

11. HMR_7385, EC 3.1.6.14
   H2O + keratan sulfate I, degradation product 9 -> H+ + keratan sulfate I, degradation product 10 + sulfate  (lysosome)
   Genes: GNS

12. HMR_7386, EC 3.2.1.52
   H2O + keratan sulfate I, degradation product 10 -> keratan sulfate I, degradation product 11 + N-acetylglucosamine  (lysosome)
   Genes: HEXB or HEXD or HEXA

13. HMR_7388, EC 3.1.6.4, 3.2.1.18, 3.2.1.23, 3.4.16.5
   H2O + keratan sulfate I, degradation product 11 -> galactose + keratan sulfate I, degradation product 12  (lysosome)
   Genes: CTSA and GALNS and GLB1 and NEU1

14. HMR_7389, EC 3.1.6.14
   H2O + keratan sulfate I, degradation product 12 -> H+ + keratan sulfate I, degradation product 13 + sulfate  (lysosome)
   Genes: GNS

15. HMR_7390, EC 3.2.1.52
   H2O + keratan sulfate I, degradation product 13 -> keratan sulfate I, degradation product 14 + N-acetylglucosamine  (lysosome)
   Genes: HEXB or HEXD or HEXA

16. HMR_7392, EC 3.1.6.4, 3.2.1.18, 3.2.1.23, 3.4.16.5
   H2O + keratan sulfate I, degradation product 14 -> galactose + keratan sulfate I, degradation product 15  (lysosome)
   Genes: CTSA and GALNS and GLB1 and NEU1

17. HMR_7393, EC 3.1.6.14
   H2O + keratan sulfate I, degradation product 15 -> H+ + keratan sulfate I, degradation product 16 + sulfate  (lysosome)
   Genes: GNS

18. HMR_7394, EC 3.2.1.52
   H2O + keratan sulfate I, degradation product 16 -> keratan sulfate I, degradation product 17 + N-acetylglucosamine  (lysosome)
   Genes: HEXB or HEXD or HEXA

19. HMR_7396, EC 3.1.6.4, 3.2.1.18, 3.2.1.23, 3.4.16.5
   H2O + keratan sulfate I, degradation product 17 -> galactose + keratan sulfate I, degradation product 18  (lysosome)
   Genes: CTSA and GALNS and GLB1 and NEU1

20. HMR_7397, EC 3.1.6.14
   H2O + keratan sulfate I, degradation product 18 -> H+ + keratan sulfate I, degradation product 19 + sulfate  (lysosome)
   Genes: GNS

21. HMR_7399, EC 3.2.1.52
   H2O + keratan sulfate I, degradation product 19 -> keratan sulfate I, degradation product 20 + N-acetylglucosamine  (lysosome)
   Genes: HEXB or HEXD or HEXA

22. HMR_7400, EC 3.1.6.4, 3.2.1.18, 3.2.1.23, 3.4.16.5
   H2O + keratan sulfate I, degradation product 20 -> galactose + keratan sulfate I, degradation product 21  (lysosome)
   Genes: CTSA and GALNS and GLB1 and NEU1

23. HMR_7401, EC 3.1.6.14
   H2O + keratan sulfate I, degradation product 21 -> H+ + keratan sulfate I, degradation product 22 + sulfate  (lysosome)
   Genes: GNS

24. HMR_7402, EC 3.2.1.52
   H2O + keratan sulfate I, degradation product 22 -> keratan sulfate I, degradation product 23 + N-acetylglucosamine  (lysosome)
   Genes: HEXB or HEXD or HEXA

25. HMR_7404, EC 3.1.6.4, 3.2.1.18, 3.2.1.23, 3.4.16.5
   H2O + keratan sulfate I, degradation product 23 -> galactose + keratan sulfate I, degradation product 24  (lysosome)
   Genes: CTSA and GALNS and GLB1 and NEU1

26. HMR_7405, EC 3.1.6.14
   H2O + keratan sulfate I, degradation product 24 -> H+ + keratan sulfate I, degradation product 25 + sulfate  (lysosome)
   Genes: GNS

27. HMR_7406, EC 3.2.1.52
   H2O + keratan sulfate I, degradation product 25 -> keratan sulfate I, degradation product 26 + N-acetylglucosamine  (lysosome)
   Genes: HEXB or HEXD or HEXA

28. HMR_7408, EC 3.1.6.4, 3.2.1.18, 3.2.1.23, 3.4.16.5
   H2O + keratan sulfate I, degradation product 26 -> galactose + keratan sulfate I, degradation product 27  (lysosome)
   Genes: CTSA and GALNS and GLB1 and NEU1

29. HMR_7409, EC 3.1.6.14
   H2O + keratan sulfate I, degradation product 27 -> H+ + keratan sulfate I, degradation product 28 + sulfate  (lysosome)
   Genes: GNS

30. HMR_7410, EC 3.2.1.52
   H2O + keratan sulfate I, degradation product 28 -> keratan sulfate I, degradation product 29 + N-acetylglucosamine  (lysosome)
   Genes: HEXB or HEXD or HEXA

31. HMR_7412, EC 3.1.6.4, 3.2.1.18, 3.2.1.23, 3.4.16.5
   H2O + keratan sulfate I, degradation product 29 -> galactose + keratan sulfate I, degradation product 30  (lysosome)
   Genes: CTSA and GALNS and GLB1 and NEU1

32. HMR_7413, EC 3.1.6.14
   H2O + keratan sulfate I, degradation product 30 -> H+ + keratan sulfate I, degradation product 31 + sulfate  (lysosome)
   Genes: GNS

33. HMR_7414, EC 3.2.1.52
   H2O + keratan sulfate I, degradation product 31 -> keratan sulfate I, degradation product 32 + N-acetylglucosamine  (lysosome)
   Genes: HEXB or HEXD or HEXA

34. HMR_7416, EC 3.1.6.4, 3.2.1.18, 3.2.1.23, 3.4.16.5
   H2O + keratan sulfate I, degradation product 32 -> galactose + keratan sulfate I, degradation product 33  (lysosome)
   Genes: CTSA and GALNS and GLB1 and NEU1

35. HMR_7417, EC 3.1.6.14
   H2O + keratan sulfate I, degradation product 33 -> H+ + keratan sulfate I, degradation product 34 + sulfate  (lysosome)
   Genes: GNS

36. HMR_7419, EC 3.2.1.52
   H2O + keratan sulfate I, degradation product 34 -> keratan sulfate I, degradation product 35 + N-acetylglucosamine  (lysosome)
   Genes: HEXB or HEXD or HEXA

37. HMR_7420, EC 3.1.6.4, 3.2.1.18, 3.2.1.23, 3.4.16.5
   H2O + keratan sulfate I, degradation product 35 -> galactose + keratan sulfate I, degradation product 36  (lysosome)
   Genes: CTSA and GALNS and GLB1 and NEU1

38. HMR_7421, EC 3.1.6.14
   H2O + keratan sulfate I, degradation product 36 -> H+ + keratan sulfate I, degradation product 37 + sulfate  (lysosome)
   Genes: GNS

39. HMR_7422, EC 3.2.1.52
   H2O + keratan sulfate I, degradation product 37 -> keratan sulfate I, degradation product 38 + N-acetylglucosamine  (lysosome)
   Genes: HEXB or HEXD or HEXA

40. HMR_7424, EC 3.1.6.4, 3.2.1.18, 3.2.1.23, 3.4.16.5
   H2O + keratan sulfate I, degradation product 38 -> galactose + keratan sulfate I, degradation product 39  (lysosome)
   Genes: CTSA and GALNS and GLB1 and NEU1

41. HMR_7425, EC 3.2.1.52
   H2O + keratan sulfate I, degradation product 39 -> keratan sulfate I, degradation product 40 + N-acetylglucosamine  (lysosome)
   Genes: HEXB or HEXD or HEXA

42. HMR_7426, EC 3.1.6.4, 3.2.1.18, 3.2.1.23, 3.4.16.5
   H2O + keratan sulfate I, degradation product 40 -> galactose + keratan sulfate I, degradation product 41  (lysosome)
   Genes: CTSA and GALNS and GLB1 and NEU1

43. HMR_7427, EC 3.2.1.52
   H2O + keratan sulfate I, degradation product 41 -> (alpha-D-mannosyl)2-beta-D-mannosyl-N-acetylglucosamine + N-acetylglucosamine  (lysosome)
   Genes: HEXB or HEXD or HEXA

44. HMR_7423, EC 3.2.1.52
   2 H2O + keratan sulfate I, degradation product 36 -> H+ + keratan sulfate I, degradation product 38 + N-acetylglucosamine + sulfate  (lysosome)
   Genes: HEXB or HEXD or HEXA

45. HMR_7418, EC 3.2.1.52
   2 H2O + keratan sulfate I, degradation product 33 -> H+ + keratan sulfate I, degradation product 35 + N-acetylglucosamine + sulfate  (lysosome)
   Genes: HEXB or HEXD or HEXA

46. HMR_7415, EC 3.2.1.52
   2 H2O + keratan sulfate I, degradation product 30 -> H+ + keratan sulfate I, degradation product 32 + N-acetylglucosamine + sulfate  (lysosome)
   Genes: HEXB or HEXD or HEXA

47. HMR_7411, EC 3.2.1.52
   2 H2O + keratan sulfate I, degradation product 27 -> H+ + keratan sulfate I, degradation product 29 + N-acetylglucosamine + sulfate  (lysosome)
   Genes: HEXB or HEXD or HEXA

48. HMR_7407, EC 3.2.1.52
   2 H2O + keratan sulfate I, degradation product 24 -> H+ + keratan sulfate I, degradation product 26 + N-acetylglucosamine + sulfate  (lysosome)
   Genes: HEXB or HEXD or HEXA

49. HMR_7403, EC 3.2.1.52
   2 H2O + keratan sulfate I, degradation product 21 -> H+ + keratan sulfate I, degradation product 23 + N-acetylglucosamine + sulfate  (lysosome)
   Genes: HEXB or HEXD or HEXA

50. HMR_7398, EC 3.2.1.52
   2 H2O + keratan sulfate I, degradation product 18 -> H+ + keratan sulfate I, degradation product 20 + N-acetylglucosamine + sulfate  (lysosome)
   Genes: HEXB or HEXD or HEXA

51. HMR_7395, EC 3.2.1.52
   2 H2O + keratan sulfate I, degradation product 15 -> H+ + keratan sulfate I, degradation product 17 + N-acetylglucosamine + sulfate  (lysosome)
   Genes: HEXB or HEXD or HEXA

52. HMR_7391, EC 3.2.1.52
   2 H2O + keratan sulfate I, degradation product 12 -> H+ + keratan sulfate I, degradation product 14 + N-acetylglucosamine + sulfate  (lysosome)
   Genes: HEXB or HEXD or HEXA

53. HMR_7387, EC 3.2.1.52
   2 H2O + keratan sulfate I, degradation product 9 -> H+ + keratan sulfate I, degradation product 11 + N-acetylglucosamine + sulfate  (lysosome)
   Genes: HEXB or HEXD or HEXA

54. HMR_7382, EC 3.2.1.52
   3 H2O + keratan sulfate I, degradation product 6 -> H+ + keratan sulfate I, degradation product 8 + 2 N-acetylglucosamine + sulfate  (lysosome)
   Genes: HEXB or HEXD or HEXA

55. HMR_7455, EC 3.1.6.4, 3.2.1.18, 3.2.1.23, 3.4.16.5
   H2O + keratan sulfate II (core 2-linked) -> keratan sulfate II (core 2-linked), degradation product 1 + N-acetylneuraminate  (lysosome)
   Genes: CTSA and GALNS and GLB1 and NEU1

56. HMR_7456, EC 3.1.6.4, 3.2.1.18, 3.2.1.23, 3.4.16.5
   H2O + keratan sulfate II (core 2-linked), degradation product 1 -> H+ + keratan sulfate II (core 2-linked), degradation product 2 + sulfate  (lysosome)
   Genes: CTSA and GALNS and GLB1 and NEU1

57. HMR_7457, EC 3.1.6.4, 3.2.1.18, 3.2.1.23, 3.4.16.5
   2 H2O + keratan sulfate II (core 2-linked), degradation product 2 -> 2 galactose + keratan sulfate II (core 2-linked), degradation product 3  (lysosome)
   Genes: CTSA and GALNS and GLB1 and NEU1

58. HMR_7458, EC 3.1.6.14
   H2O + keratan sulfate II (core 2-linked), degradation product 3 -> H+ + keratan sulfate II (core 2-linked), degradation product 4 + sulfate  (lysosome)
   Genes: GNS

59. HMR_7460, EC 3.2.1.52
   H2O + keratan sulfate II (core 2-linked), degradation product 4 -> keratan sulfate II (core 2-linked), degradation product 5 + N-acetylglucosamine  (lysosome)
   Genes: HEXB or HEXD or HEXA

60. HMR_7461, EC 3.1.6.4, 3.2.1.18, 3.2.1.23, 3.4.16.5
   H2O + keratan sulfate II (core 2-linked), degradation product 5 -> galactose + keratan sulfate II (core 2-linked), degradation product 6  (lysosome)
   Genes: CTSA and GALNS and GLB1 and NEU1

61. HMR_7462, EC 3.2.1.52
   2 H2O + keratan sulfate II (core 2-linked), degradation product 6 -> H+ + keratan sulfate II (core 2-linked), degradation product 8 + N-acetylglucosamine + sulfate  (lysosome)
   Genes: HEXB or HEXD or HEXA

62. HMR_7465, EC 3.1.6.4, 3.2.1.18, 3.2.1.23, 3.4.16.5
   H2O + keratan sulfate II (core 2-linked), degradation product 8 -> galactose + keratan sulfate II (core 2-linked), degradation product 9  (lysosome)
   Genes: CTSA and GALNS and GLB1 and NEU1

63. HMR_7466, EC 3.2.1.52
   H2O + keratan sulfate II (core 2-linked), degradation product 9 -> F1alpha + N-acetylglucosamine  (lysosome)
   Genes: HEXB or HEXD or HEXA

64. HMR_7467, EC 3.1.6.4, 3.2.1.18, 3.2.1.23, 3.4.16.5
   F1alpha + H2O -> core 6 + galactose  (lysosome)
   Genes: CTSA and GALNS and GLB1 and NEU1

65. HMR_7468
   core 6 + H2O -> N-acetylglucosamine + Tn-antigen  (lysosome)

66. Alpha-N-Acetylgalactosaminidase, EC 3.2.1.49
   H+ + Tn-antigen + UDP -> [protein]-L-serine + UDP-N-acetyl-D-galactosamine  (lysosome)
   Genes: NAGA

67. N-Acetylgalactosaminidase, Alpha-, EC 3.2.1.49
   H+ + Tn-antigen + UDP -> UDP-N-acetyl-D-galactosamine + Protein-Linked Serine Or Threonine Residue (O-Glycosylation Site)  (lysosome)
   Genes: NAGA
   Evidence: PMID 2174888, 2551294

68. HMR_7463, EC 3.1.6.14
   H2O + keratan sulfate II (core 2-linked), degradation product 6 -> H+ + keratan sulfate II (core 2-linked), degradation product 7 + sulfate  (lysosome)
   Genes: GNS

69. HMR_7464, EC 3.2.1.52
   H2O + keratan sulfate II (core 2-linked), degradation product 7 -> keratan sulfate II (core 2-linked), degradation product 8 + N-acetylglucosamine  (lysosome)
   Genes: HEXB or HEXD or HEXA

70. HMR_7459, EC 3.2.1.52
   2 H2O + keratan sulfate II (core 2-linked), degradation product 3 -> H+ + keratan sulfate II (core 2-linked), degradation product 5 + N-acetylglucosamine + sulfate  (lysosome)
   Genes: HEXB or HEXD or HEXA

71. HMR_7484, EC 3.1.6.4, 3.2.1.18, 3.2.1.23, 3.4.16.5
   H2O + keratan sulfate II (core 4-linked) -> keratan sulfate II (core 4-linked), degradation product 1 + N-acetylneuraminate  (lysosome)
   Genes: CTSA and GALNS and GLB1 and NEU1

72. HMR_7485, EC 3.1.6.4, 3.2.1.18, 3.2.1.23, 3.4.16.5
   H2O + keratan sulfate II (core 4-linked), degradation product 1 -> H+ + keratan sulfate II (core 4-linked), degradation product 2 + sulfate  (lysosome)
   Genes: CTSA and GALNS and GLB1 and NEU1

73. HMR_7486, EC 3.1.6.4, 3.2.1.18, 3.2.1.23, 3.4.16.5
   2 H2O + keratan sulfate II (core 4-linked), degradation product 2 -> 2 galactose + keratan sulfate II (core 4-linked), degradation product 3  (lysosome)
   Genes: CTSA and GALNS and GLB1 and NEU1

74. HMR_7487, EC 3.1.6.14
   H2O + keratan sulfate II (core 4-linked), degradation product 3 -> H+ + keratan sulfate II (core 4-linked), degradation product 4 + sulfate  (lysosome)
   Genes: GNS

75. HMR_7489, EC 3.2.1.52
   2 H2O + keratan sulfate II (core 4-linked), degradation product 4 -> keratan sulfate II (core 2-linked), degradation product 5 + 2 N-acetylglucosamine  (lysosome)
   Genes: HEXB or HEXD or HEXA

76. HMR_7488, EC 3.2.1.52
   3 H2O + keratan sulfate II (core 4-linked), degradation product 3 -> H+ + keratan sulfate II (core 2-linked), degradation product 5 + 2 N-acetylglucosamine + sulfate  (lysosome)
   Genes: HEXB or HEXD or HEXA